One subsystem of AGORA2 Streptococcus mutans SF14, a genome-scale metabolic model of Streptococcus mutans SF14, version 2.01: 14 reactions and 13 genes.

1. dCMP deaminase irreversible
   dCMP + H2O + H+ => dUMP + Ammonium  (cytosol)
   Genes: SMU81_RS00975

2. 5-Nucleotidase (dUMP), EC 3.1.3.5, 3.1.3.89
   dUMP + H2O => Deoxyuridine + phosphate  (cytosol)
   Genes: SMU81_RS08530

3. dCTP aminohydrolase (dUMP-forming)
   dCTP + 2 H2O => dUMP + Ammonium + Diphosphate  (cytosol)
   Genes: SMU81_RS07990 or WP_002264513.1

4. DUTP Diphosphatase, EC 3.6.1.-, 3.6.1.23, 3.6.1.9
   dUTP + H2O => dUMP + H+ + Diphosphate  (cytosol)
   Genes: (SMU81_RS06520 or I6L88_RS07410 [WP_002265011.1]) or (WP_002270787.1 or SMU81_RS01605)

5. 5-Nucleotidase (UMP), EC 3.1.3.5
   H2O + UMP => phosphate + Uridine  (cytosol)
   Genes: SMU81_RS08530

6. Pyrimidine-Nucleoside Phosphorylase (Uracil), EC 2.4.2.2, 2.4.2.3
   phosphate + Uridine <=> alpha-D-Ribose 1-phosphate + uracil  (cytosol)
   Genes: (WP_002294807.1 or SMU81_RS08000) or SMU81_RS05190

7. pyrimidine nucleoside phosphorylase cytosine, EC 2.4.2.2
   cytosine + alpha-D-Ribose 1-phosphate <=> Cytidine + phosphate  (cytosol)
   Genes: WP_002294807.1 or SMU81_RS08000

8. Cytidine Deaminase, EC 3.5.4.5
   Cytidine + H2O + H+ => Ammonium + Uridine  (cytosol)
   Genes: SMU81_RS07990 or WP_002264513.1

9. 5-Nucleotidase (dCMP), EC 3.1.3.5, 3.1.3.89
   dCMP + H2O => Deoxycytidine + phosphate  (cytosol)
   Genes: SMU81_RS08530

10. Deoxycytidine Deaminase, EC 3.5.4.5
   Deoxycytidine + H2O + H+ => Deoxyuridine + Ammonium  (cytosol)
   Genes: SMU81_RS07990 or WP_002264513.1

11. 5-Nucleotidase (CMP), EC 3.1.3.5, 3.1.3.91
   CMP + H2O => Cytidine + phosphate  (cytosol)
   Genes: SMU81_RS08530

12. 5-Nucleotidase (dTMP), EC 3.1.3.35, 3.1.3.5, 3.1.3.89
   dTMP + H2O => phosphate + Thymidine  (cytosol)
   Genes: SMU81_RS08530

13. 5, 6-Dihydrouracil:NAD+ Oxidoreductase, EC 1.3.1.1
   5,6-dihydrouracil + NAD+ => H+ + NADH + uracil  (cytosol)
   Genes: WP_002294660.1 or SMU81_RS09095

14. 5, 6-Dihydrothymine:NAD+ Oxidoreductase, EC 1.3.1.1
   H+ + NADH + Thymine => 5,6-dihydrothymine + NAD+  (cytosol)
   Genes: SMU81_RS09095 or WP_002294660.1

Subsystem: Pyrimidine catabolism